KBase model GCF_000196695.1: Fatty Acid Degradation
Organism: Rhodococcus equi 103S
7 reactions and 46 genes.
The model file names no subsystems; reactions are grouped by the subsystem or pathway that their identifiers have in BiGG, VMH, KEGG or MetaCyc, so a group may be only a fragment of its pathway.

- NAD + (S)-3-Hydroxybutyryl-CoA <=> NADH + H+ + Acetoacetyl-CoA in the cytosol. (S)-3-Hydroxybutanoyl-CoA:NAD+ oxidoreductase (EC 1.1.1.211, 1.1.1.35), encoded by REQ_RS01865 and REQ_RS03575 and REQ_RS20890 and REQ_RS10025 and REQ_RS18805 and REQ_RS06945 and REQ_RS00605.
- 2 Acetyl-CoA <=> CoA + Acetoacetyl-CoA in the cytosol. Acetyl-CoA:acetyl-CoA C-acetyltransferase (EC 2.3.1.9), encoded by REQ_RS01860 or (REQ_RS07280 and REQ_RS21385 and REQ_RS10030 and REQ_RS03555 and REQ_RS03450 and REQ_RS06270 and REQ_RS20075 and REQ_RS03580 and REQ_RS10445 and REQ_RS20865 and REQ_RS08660) or (REQ_RS07280 and REQ_RS21385 and REQ_RS03450 and REQ_RS06270 and REQ_RS20075 and REQ_RS21110 and REQ_RS10445 and REQ_RS03580 and REQ_RS16480 and REQ_RS08660).
- NADH + H+ + (2E)-Octenoyl-CoA => NAD + Octanoyl-CoA in the cytosol. acyl-CoA dehydrogenase (octanoyl-CoA), encoded by REQ_RS20845 and REQ_RS01955.
- NADH + H+ + (2E)-Tetradecenoyl-CoA => NAD + Myristoyl-CoA in the cytosol. acyl-CoA dehydrogenase (tetradecanoyl-CoA), encoded by REQ_RS20845 and REQ_RS01955.
- (S)-3-Hydroxybutyryl-CoA <=> (R)-3-Hydroxybutanoyl-CoA in the cytosol. (S)-3-Hydroxybutanoyl-CoA 3-epimerase (EC 5.1.2.3), encoded by REQ_RS10025 and REQ_RS01865.
- (S)-3-Hydroxybutyryl-CoA <=> H2O + Crotonyl-CoA in the cytosol. (S)-3-Hydroxybutanoyl-CoA hydro-lyase (EC 4.2.1.-, 4.2.1.17, 4.2.1.55), encoded by REQ_RS10025 and REQ_RS22445 and REQ_RS03425 and REQ_RS03590 and REQ_RS21630 and REQ_RS15605 and REQ_RS06970 and REQ_RS02790 and REQ_RS05510 and REQ_RS07875 and REQ_RS01990 and REQ_RS07235 and REQ_RS21155 and REQ_RS07245 and REQ_RS07585 and REQ_RS05100 and REQ_RS16765 and REQ_RS05020 and REQ_RS15295 and REQ_RS00325 and REQ_RS22070.
- Crotonyl-CoA + FADH2 => FAD + H+ + Butyryl-CoA in the cytosol. Butanoyl-CoA:oxygen 2-oxidoreductase (EC 1.3.3.6, 1.3.8.1, 1.3.99.-), encoded by REQ_RS17940 and REQ_RS22745 and REQ_RS17665.